Riboflavin metabolism in an organism or community that the file does not name
Subsystem of SRR9205599.asm1 (Gibbons-Lab/2021_microbiome_course_data), a genome-scale metabolic model of an organism or community that the file does not name. It holds 3 reactions and 4 genes.
The model file names no subsystems; reactions are grouped by the subsystem or pathway that their identifiers have in BiGG, VMH, KEGG or MetaCyc, so a group may be only a fragment of its pathway.

- FMN C17H19N4O9P + H2O -> Phosphate + Riboflavin C17H20N4O6 in the cytosol. Acid phosphatase (FMN) (EC 3.1.3.102, 3.1.3.2), encoded by k141_130_10 or k141_34_57. Rhea 35587, 35588; KEGG R00548; MetaNetX MNXR95393.
- GTP + 3 H2O -> 2 5 Diamino 6 hydroxy 4 5 phosphoribosylamino pyrimidine + Formate + 2 H+ + Diphosphate in the cytosol. GTP cyclohydrolase II, encoded by k141_63_10. MetaNetX MNXR100454.
- 2 5 Diamino 6 hydroxy 4 5 phosphoribosylamino pyrimidine + H2O + H+ -> 5-Amino-6-(5'-phosphoribosylamino)uracil + Ammonium in the cytosol. Diaminohydroxyphosphoribosylaminopyrimidine deaminase, encoded by k141_116_167. MetaNetX MNXR97430.